iCW773_rump (kaistsystemsbiology/MEResource): Inorganic Ion Transport and Metabolism
Organism: an organism or community that the file does not name
34 reactions and 52 genes.
The model file names no subsystems; reactions are grouped by the subsystem or pathway that their identifiers have in BiGG, VMH, KEGG or MetaCyc, so a group may be only a fragment of its pathway.

1. ammonia reversible transport (NH4tpp)
   Ammonium [extracellular] <=> Ammonium [cytoplasm]
   Genes: cg2261 and cg1785

2. calcium (Ca+2) transport out via proton antiport (CA2t3pp)
   Calcium [cytoplasm] + H+ [extracellular] => Calcium [extracellular] + H+ [cytoplasm]
   Genes: cg1231

3. calcium / sodium antiporter (1:1) (CAt6pp)
   Calcium [cytoplasm] + Sodium [extracellular] <=> Calcium [extracellular] + Sodium [cytoplasm]
   Genes: cg0321 or cg0322 or cg0323 or cg0324 or cg0325

4. magnesium (Mg+2) transport in/out via proton antiport (MG2t3_2pp)
   2 H+ [cytoplasm] + magnesium [extracellular] <=> 2 H+ [extracellular] + magnesium [cytoplasm]
   Genes: cg1276 or cg0275

5. sulfate transport via ABC system (SULabcpp), EC 3.6.3.25
   ATP [cytoplasm] + H2O [cytoplasm] + Sulfate [extracellular] => ADP [cytoplasm] + H+ [cytoplasm] + Phosphate [cytoplasm] + Sulfate [cytoplasm]
   Genes: cg0262 or cg0263

6. phosphate reversible transport via symport (PIt2rpp)
   H+ [extracellular] + Phosphate [extracellular] <=> H+ [cytoplasm] + Phosphate [cytoplasm]
   Genes: cg0545

7. phosphate transport via ABC system (uptake) (PIuabcpp), EC 3.6.3.27
   ATP [cytoplasm] + H2O [cytoplasm] + Phosphate [extracellular] => ADP [cytoplasm] + H+ [cytoplasm] + 2 Phosphate [cytoplasm]
   Genes: cg2843 or cg2844 or cg2845 or cg2846

8. Cyanide sulfurtransferase (CYANSTpp), EC 2.8.1.1
   Hydrogen cyanide + Thiosulfate => H+ + Sulfite + Thiocyanate  (cytoplasm)
   Genes: cg0803 or cg1613 or cg3074 or cg0073 or cg0074

9. cobalt transport in via permease (no H+) (COBALT2tpp)
   Co2+ [extracellular] => Co2+ [cytoplasm]
   Genes: cg1623

10. manganese transport in via permease (no H+) (MN2tpp)
   Mn2+ [extracellular] => Mn2+ [cytoplasm]
   Genes: cg1623

11. Cobalt (Co+2) ABC transporter (COBALT2abcpp)
   ATP [cytoplasm] + Co2+ [extracellular] + H2O [cytoplasm] => ADP [cytoplasm] + Co2+ [cytoplasm] + H+ [cytoplasm] + Phosphate [cytoplasm]
   Genes: cg0080 or cg0622 or cg0623

12. FMNH2-dependent monooxygenase (FDMO), EC 1.14.14.5
   Reduced FMN + Isethionic acid + O2 => FMN + Glycolaldehyde + H2O + H+ + Sulfite  (cytoplasm)
   Genes: cg3256

13. iron (III) transport via ABC system (FE3abcpp), EC 3.6.3.30
   ATP [cytoplasm] + Fe3+ [extracellular] + H2O [cytoplasm] => ADP [cytoplasm] + Fe3+ [cytoplasm] + H+ [cytoplasm] + Phosphate [cytoplasm]
   Genes: cg0405 or cg0467 or cg0468 or cg0469 or cg0052 or cg0053

14. Magnesium (Mg+2) ABC transporter (ubtake) (MG2uabcpp), EC 3.6.3.2
   ATP [cytoplasm] + H2O [cytoplasm] + magnesium [extracellular] => ADP [cytoplasm] + H+ [cytoplasm] + magnesium [cytoplasm] + Phosphate [cytoplasm]

15. sodium proton antiporter (H:NA is 1.5) (NAt3_1p5pp)
   3 H+ [extracellular] + 2 Sodium [cytoplasm] => 3 H+ [cytoplasm] + 2 Sodium [extracellular]
   Genes: cg3024 or cg3025 or cg3026 or cg3027 or cg3028 or cg3029

16. sodium proton antiporter (H:NA is 2) (NAt3_2pp)
   2 H+ [extracellular] + Sodium [cytoplasm] => 2 H+ [cytoplasm] + Sodium [extracellular]
   Genes: cg3024 or cg3025 or cg3026 or cg3027 or cg3028 or cg3029

17. sodium transport out via proton antiport (NAt3pp)
   H+ [extracellular] + Sodium [cytoplasm] => H+ [cytoplasm] + Sodium [extracellular]
   Genes: cg1419

18. nickel (+2) transport in via permease (no H+) (NI2tpp)
   nickel [extracellular] => nickel [cytoplasm]

19. nickel transport via ABC system (uptake) (NI2uabcpp), EC 3.6.3.24
   ATP [cytoplasm] + H2O [cytoplasm] + nickel [extracellular] => ADP [cytoplasm] + H+ [cytoplasm] + nickel [cytoplasm] + Phosphate [cytoplasm]

20. o2 transport via diffusion (O2tpp)
   O2 [extracellular] <=> O2 [cytoplasm]

21. cadmium (+2) transport in via permease (no H+) (CD2tpp)
   Cadmium [extracellular] => Cadmium [cytoplasm]
   Genes: cg1623

22. copper transport in via permease (no H+) (CU2tpp)
   Cu2+ [extracellular] => Cu2+ [cytoplasm]
   Genes: cg0464

23. iron (+2) transport in via permease (no H+) (FE2tpp)
   Fe2+ [extracellular] => Fe2+ [cytoplasm]
   Genes: cg0054 or cg1623

24. ferroxidase (FEROpp), EC 1.16.3.1
   4 Fe2+ + 4 H+ + O2 => 4 Fe3+ + 2 H2O  (cytoplasm)
   Genes: cg2782

25. chloride transport out via proton antiport (2:1) (CLt3_2pp)
   2 Chloride [extracellular] => 2 Chloride [cytoplasm] + H+ [cytoplasm]

26. potassium transport in via proton symport (Kt2pp)
   H+ [extracellular] + potassium [extracellular] => H+ [cytoplasm] + potassium [cytoplasm]
   Genes: cg0817

27. potassium transport out via proton antiport (Kt3pp)
   H+ [extracellular] + potassium [cytoplasm] => H+ [cytoplasm] + potassium [extracellular]
   Genes: cg0817

28. Potassium ABC transporter (Kabcpp), EC 3.6.3.10, 3.6.3.12
   ATP [cytoplasm] + H2O [cytoplasm] + potassium [extracellular] => ADP [cytoplasm] + H+ [cytoplasm] + potassium [cytoplasm] + Phosphate [cytoplasm]
   Genes: cg0887 or cg3084 or cg3195

29. nitrate transport in via nitrite antiport (NO3t7pp)
   Nitrite [cytoplasm] + Nitrate [extracellular] => Nitrite [extracellular] + Nitrate [cytoplasm]
   Genes: cg1345

30. nitrite transport in via proton symport, reversible (NO2t2rpp)
   H+ [extracellular] + Nitrite [extracellular] <=> H+ [cytoplasm] + Nitrite [cytoplasm]

31. zinc (Zn+2) transport out via proton antiport (ZN2t3pp)
   H+ [extracellular] + Zinc [cytoplasm] => H+ [cytoplasm] + Zinc [extracellular]
   Genes: cg1623

32. zinc transport in via permease (no H+) (ZN2tpp)
   Zinc [extracellular] => Zinc [cytoplasm]

33. Zinc (Zn+2) ABC transporter, efflux (ZN2abcpp), EC 3.6.3.5
   ATP [cytoplasm] + H2O [cytoplasm] + Zinc [cytoplasm] => ADP [cytoplasm] + H+ [cytoplasm] + Phosphate [cytoplasm] + Zinc [extracellular]
   Genes: cg0042 or cg0043 or cg2911 or cg2912

34. zinc (Zn+2) transport via ABC system (ZNabcpp), EC 3.6.3.5
   ATP [cytoplasm] + H2O [cytoplasm] + Zinc [extracellular] => ADP [cytoplasm] + H+ [cytoplasm] + Phosphate [cytoplasm] + Zinc [cytoplasm]

Genes: cg2261, cg1785, cg1231, cg2782, cg0817, cg1276, cg0275, cg0262, cg0263, cg1345, cg0545, cg2843, cg2844, cg2845, cg2846, cg0803, cg1613, cg3074, cg0073, cg0074, cg1623, cg0321, cg0322, cg0323, cg0324, cg0325, cg0080, cg0622, cg0623, cg3256, cg0405, cg0467, cg0468, cg0469, cg0052, cg0053, cg0887, cg3084, cg3195, cg3024, cg3025, cg3026, cg3027, cg3028, cg3029, cg1419, cg0042, cg0043, cg2911, cg2912, cg0464, cg0054